Psychrobacter_sp__S18_bc14__testmultiplegenomes_RAST_fbamodel_SEED_model (TheMEMOLab/SalmonMicrobialGenomeAtlas_SMGA): Propanoate metabolism
Organism: Psychrobacter sp.
9 reactions and 17 genes.
The model file names no subsystems; reactions are grouped by the subsystem or pathway that their identifiers have in BiGG, VMH, KEGG or MetaCyc, so a group may be only a fragment of its pathway.

1. 2S 3R 3 hydroxybutane 1 2 3 tricarboxylate pyruvate lyase succinate forming, EC 4.1.3.30
   Methylisocitrate ⇌ Pyruvate + Succinate  (cytosol_0)
   Genes: Psychrobacter_sp._S18_bc14__testmultiplegenomes.RAST.CDS.596

2. Propionyladenylate CoA propionyltransferase, EC 6.2.1.1, 6.2.1.17
   CoA + Propionyladenylate → AMP + H+ + Propionyl-CoA  (cytosol_0)
   Genes: Psychrobacter_sp._S18_bc14__testmultiplegenomes.RAST.CDS.2667 or Psychrobacter_sp._S18_bc14__testmultiplegenomes.RAST.CDS.2668 or Psychrobacter_sp._S18_bc14__testmultiplegenomes.RAST.CDS.2669

3. propanoyl CoA phosphate propanoyltransferase, EC 2.3.1.-, 2.3.1.222, 2.3.1.8
   Phosphate + Propionyl-CoA ⇌ CoA + Propionyl phosphate  (cytosol_0)
   Genes: Psychrobacter_sp._S18_bc14__testmultiplegenomes.RAST.CDS.2693 or Psychrobacter_sp._S18_bc14__testmultiplegenomes.RAST.CDS.2695 or Psychrobacter_sp._S18_bc14__testmultiplegenomes.RAST.CDS.2694 or Psychrobacter_sp._S18_bc14__testmultiplegenomes.RAST.CDS.2692 or Psychrobacter_sp._S18_bc14__testmultiplegenomes.RAST.CDS.2696

4. propanoyl CoA oxaloacetate C propanoyltransferase thioester hydrolysing 1 carboxyethyl forming, EC 2.3.3.5, 4.1.3.31
   H2O + Oxaloacetate + Propionyl-CoA → CoA + H+ + 2-Methylcitrate  (cytosol_0)
   Genes: Psychrobacter_sp._S18_bc14__testmultiplegenomes.RAST.CDS.598

5. 2-Hydroxybutane-1,2,3-tricarboxylate hydro-lyase, EC 4.2.1.79
   2-Methylcitrate ⇌ H2O + cis-2-Methylaconitate  (cytosol_0)
   Genes: Psychrobacter_sp._S18_bc14__testmultiplegenomes.RAST.CDS.613 or Psychrobacter_sp._S18_bc14__testmultiplegenomes.RAST.CDS.612

6. (2S,3R)-3-Hydroxybutane-1,2,3-tricarboxylate hydro-lyase, EC 4.2.1.99
   Methylisocitrate ⇌ H2O + cis-2-Methylaconitate  (cytosol_0)
   Genes: Psychrobacter_sp._S18_bc14__testmultiplegenomes.RAST.CDS.36

7. Propanoate:CoA ligase (ADP-forming), EC 6.2.1.13
   ATP + CoA + Propionate → ADP + Phosphate + Propionyl-CoA  (cytosol_0)
   Genes: Psychrobacter_sp._S18_bc14__testmultiplegenomes.RAST.CDS.371

8. aldose reductase (methylglyoxal), EC 1.1.1.-
   NADPH + H+ + 2-Oxopropanal ⇌ NADP + Acetol  (cytosol_0)
   Genes: Psychrobacter_sp._S18_bc14__testmultiplegenomes.RAST.CDS.352

9. Propane-1,3-diol:NAD+ 1-oxidoreductase, EC 1.1.1.1, 1.1.1.202
   NADH + H+ + Propanal ⇌ NAD + Optal  (cytosol_0)
   Genes: Psychrobacter_sp._S18_bc14__testmultiplegenomes.RAST.CDS.506 or Psychrobacter_sp._S18_bc14__testmultiplegenomes.RAST.CDS.224